Phospholipid Biosynthesis CL(14:1(9Z)/15:1(9Z)/20:0/23:1(9Z)) (PW760246)

Organism: Escherichia coli
Category: Metabolic

Description:
Phospholipids are membrane components in E. coli. The major phospholipids of E. coli are phosphatidylethanolamine, phosphatidylglycerol and cardiolipin. All phospholipids contain sn-glycerol-3-phosphate esterified with fatty acids at the sn-1 and sn-2 positions. The reaction starts from a glycerone phosphate (dihydroxyacetone phosphate) produced in glycolysis. The glycerone phosphate is transformed to a sn-glycerol 3-phosphate (glycerol 3 phosphate) by NADPH driven glycerol-3-phosphate dehydrogenase. Sn-glycerol 3-phosphate is transformed to a 1-acyl-sn-glycerol 3-phosphate(1-oleyl-2-lyso-phosphatidate , 1-palmitoylglycerol 3-phosphate , 1-stearoyl-sn-glycerol 3-phosphate). This can be achieve by a sn-glycerol-3-phosphate 1-0-acyltransferase that interacts either with a long-chain acyl-CoA or with an acyl-[acp]. The 1-acyl-sn-glycerol 3-phosphate is transformed into a 1,2-diacyl-sn-glycerol 3-phosphate through a 1-acylglycerol-3-phosphate O-acyltransferase. This compound is then converted into a CPD-diacylglycerol through a CTP (phosphatidate cytididyltransferase. CPD-diacylglycerol can be transformed either to a L-1-phosphatidylserine or a L-1-phosphatidylglycerol-phosphate through a phosphatidylserine synthase or a phosphatidylglycerophosphate synthase respectively. The L-1-phosphatidylserine transforms into L-1-phosphatidylethanolamine through a phosphatidylserine decarboxylase, o the other hand L-1-phosphatidylglycerol-phosphate gets transformed into a L-1-phosphatidyl-glycerol through a phosphatidylglycerophosphatase. These 2 products combines produce a cardiolipin and a ethanolamine. The L-1 phosphatidyl-glycerol can also interact with cardiolipin synthase resulting in a glycerol and a cardiolipin.

References:
PMID 26443744